One subsystem of GCF_020709235.1 (pascalaldo/bigg_models_data), a genome-scale metabolic model of an organism or community that the file does not name: 3 reactions and 5 genes.
The model file names no subsystems; reactions are grouped by the subsystem or pathway that their identifiers have in BiGG, VMH, KEGG or MetaCyc, so a group may be only a fragment of its pathway.

1. Deamino-NAD+ nucleotidohydrolase, EC 3.6.1.22, 3.6.1.9
   Deamino-NAD+ + H2O -> AMP + 2 H+ + Nicotinate D-ribonucleotide  (cytosol)
   Genes: CLOINNGCF_020709235_18025
   KEGG R03004; MetaNetX MNXR97624

2. Nicotinate-mononucleotide adenylyltransferase, EC 6.3.5.1
   ATP + Deamino-NAD+ + L-Glutamine + H2O -> AMP + L-Glutamate + H+ + NAD+ + Diphosphate  (cytosol)
   Genes: CLOINNGCF_020709235_05505 or CLOINNGCF_020709235_19465
   Rhea 24384, 24385; KEGG R00257; MetaNetX MNXR97678

3. Purine nucleoside phosphorylase, EC 2.4.2.1
   Phosphate + N Ribosylnicotinamide <-> H+ + Nicotinamide + Alpha-D-Ribose 1-phosphate  (cytosol)
   Genes: CLOINNGCF_020709235_10585 or CLOINNGCF_020709235_14570
   KEGG R02294; MetaNetX MNXR103048

Subsystem: NAD Metabolism